Naphthalene degradation in Lactobacillus reuteri (strain JCM 1112)
Subsystem of Path2Models BMID000000141335, a genome-scale metabolic model of Lactobacillus reuteri (strain JCM 1112). It holds 2 reactions and 4 genes.
The model assigns no subsystems; reactions are grouped by the KEGG pathway of their KEGG reaction, so a group may be only a fragment of its pathway. Arrows are two-way because the pipeline did not curate directions.

- H(+) + NADH(2-) + 1-naphthaldehyde <=> (1-naphthyl)methanol + NAD(+) in the intracellular. 1-hydroxymethylnaphthalene:NAD+ oxidoreductase (EC 1.1.1.1), encoded by LAR_0310 or LAR_1406 or LAR_1444 or LAR_1489.
- H(+) + NADH(2-) + 2-naphthaldehyde <=> (2-naphthyl)methanol + NAD(+) in the intracellular. (2-naphthyl)methanol:NAD+ oxidoreductase (EC 1.1.1.1, 1.1.1.90), encoded by LAR_0310 or LAR_1406 or LAR_1444 or LAR_1489.

Genes: LAR_0310, LAR_1406, LAR_1444, LAR_1489